A KEGG organism pathway
Organism: Helicobacter pylori 52 (Prokaryotes > Bacteria > Campylobacterota > Helicobacter)
Genes are placed on KEGG's reference pathway by orthology. The organism may not use every step.

[Interactions and regulation (reference wiring, genes placed by orthology)]
- Acetoacetate is linked to HPKB_0254 [atoS] (relation type not given).
- The complex of HPKB_0991 [cheA] + cheW activates cheY and pleD/cheV/HPKB_0022 [cheV] by phosphorylation.

[Genes]
- HPKB_0152: cytochrome c oxidase subunit I [K00404; EC 7.1.1.9]
- HPKB_0153: cytochrome c oxidase cbb3-type subunit II [K00405]
- HPKB_0155: cytochrome c oxidase cbb3-type subunit III [K00406]
- HPKB_0154: cytochrome c oxidase cbb3-type subunit IV [K00407]
- fbcF (HPKB_1474): cytochrome b6-F complex iron-sulfur subunit [K00411; EC 7.1.1.8]
- fbcB (HPKB_1475): ubiquinol-cytochrome c reductase cytochrome b subunit [K00412]
- fbcC (HPKB_1476): ubiquinol-cytochrome c reductase cytochrome c1 subunit [K00413]
- HPKB_0657: hypothetical protein [K00626; EC 2.3.1.9]
- HPKB_0829: glutamine synthetase (glnA) [K01915; EC 6.3.1.2]
- HPKB_0654: short-chain fatty acids transporter [K02106]
- dnaA (HPKB_1430): chromosomal replication initiator protein [K02313]
- fliA (HPKB_0420): RNA polymerase sigma factor FliA [K02405]
- HPKB_0127: flagellin B [K02406]
- HPKB_0535: chemotaxis protein MotA [K02556]
- rpoN (HPKB_0635): RNA polymerase sigma-54 factor [K03092]
- HPKB_0991: histidine kinase (cheA) [K03407; EC 2.7.13.3]
- cheW (HPKB_0992): purine-binding chemotaxis protein CheW [K03408]
- cheY (HPKB_0384): two-component system, chemotaxis family, chemotaxis protein CheY [K03413]
- HPKB_0022: two-component system, chemotaxis family, chemotaxis protein CheV [K03415]
- pleD (HPKB_0728): two-component system, chemotaxis family, chemotaxis protein CheV [K03415]
- cheV (HPKB_0990): two-component system, chemotaxis family, chemotaxis protein CheV [K03415]
- csrA (HPKB_1343): carbon storage regulator [K03563]
- HPKB_0710: Ni/Fe-hydrogenase 1 B-type cytochrome subunit [K03620]
- HPKB_0433: peptidase S1 and S6, chymotrypsin/Hap [K04771; EC 3.4.21.107]
- HPKB_0254: sensory histidine kinase AtoS [K07710; EC 2.7.13.3]
- czcA (HPKB_1262): copper/silver efflux system protein [K07787]
- HPKB_1260: outer membrane protein, copper/silver efflux system [K07796]
- HPKB_1261: membrane fusion protein, copper/silver efflux system [K07798]
- HPKB_1163: cytochrome c [K08738]
- HPKB_0038: periplasmic sensor Signal transduction histidine kinase [K29156; EC 2.7.13.3]

The pathway described above: Two-component system - Helicobacter pylori 52
KEGG pathway hpz02020
Class: Environmental Information Processing > Signal transduction
